Path2Models BMID000000140867: Bisphenol degradation
Organism: Gluconobacter oxydans (strain 621H)
1 reaction and 34 genes.
The model assigns no subsystems; reactions are grouped by the KEGG pathway of their KEGG reaction, so a group may be only a fragment of its pathway. Arrows are two-way because the pipeline did not curate directions.

1. R06891, EC 1.1.1.-
   H(+) + NADH(2-) + 4'-hydroxyacetophenone <-> 4-(1-hydroxyethyl)phenol + NAD(+)  (intracellular)
   Genes: GOX0290 or GOX0319 or GOX0417 or GOX0458 or GOX0476 or GOX0502 or GOX0525 or GOX0529 or GOX0601 or GOX0642 or GOX0644 or GOX0646 or GOX0716 or GOX0834 or GOX0905 or GOX0946 or GOX0950 or GOX1034 or GOX1071 or GOX1139 or GOX1168 or GOX1199 or GOX1292 or GOX1400 or GOX1452 or GOX1462 or GOX1538 or GOX1598 or GOX1611 or GOX1615 or GOX1630 or GOX1801 or GOX1899 or GOX2371
   KEGG R06891

Genes: GOX0290, GOX0319, GOX0417, GOX0458, GOX0476, GOX0502, GOX0525, GOX0529, GOX0601, GOX0642, GOX0644, GOX0646, GOX0716, GOX0834, GOX0905, GOX0946, GOX0950, GOX1034, GOX1071, GOX1139, GOX1168, GOX1199, GOX1292, GOX1400, GOX1452, GOX1462, GOX1538, GOX1598, GOX1611, GOX1615, GOX1630, GOX1801, GOX1899, GOX2371